Two-component system - Streptococcus pyogenes MGAS10270 (serotype M2)
KEGG pathway sph02020
Organism: Streptococcus pyogenes MGAS10270 (serotype M2) (Prokaryotes > Bacteria > Bacilli > Streptococcus)
Projected from a reference pathway through KEGG orthologs, so not all of it need apply to this organism.
Class: Environmental Information Processing > Signal transduction

Two-component signal transduction systems enable bacteria to sense, respond, and adapt to changes in their environment or in their intracellular state. Each two-component system consists of a sensor protein-histidine kinase (HK) and a response regulator (RR). In the prototypical two-component pathway, the sensor HK phosphorylates its own conserved His residue in response to a signal(s) in the environment. Subsequently, the phosphoryl group of HK is transferred onto a specific Asp residue on the RR. The activated RR can then effect changes in cellular physiology, often by regulating gene expression. Two-component pathways thus often enable cells to sense and respond to stimuli by inducing changes in transcription.

Interactions and regulation (reference wiring, genes placed by orthology)
* Key: -> activation, -| inhibition, => induced expression, =| repressed expression, --- binding, -+- dissociation, ..> indirect effect, -/- lost interaction, ... state change.
* Bacitracin/Ramoplanin A2/Vancomycin is linked to yvqE (relation type not given)
* yvqE -> yvqC (phosphorylation)
* yvqC => yvqE; yvqC
* vicK -> vicR (phosphorylation)
* MGAS10270_Spy1695 [salK] -> salR (phosphorylation)
* ciaH -| ciaR
* ciaR => ciaR; ciaH
* covS -> covR (phosphorylation)
* ihk -> irr (phosphorylation)
* srtK -> srtR (phosphorylation)
* srtR => srtA; MGAS10270_Spy0922 [lanB]; MGAS10270_Spy0921 [lanC]; srtT; srtK; srtR; srtF; srtE; srtG
* rocA/fasB/fasC -> fasA (phosphorylation)
* MGAS10270_Spy1422 [yesM]/MGAS10270_Spy1295 [yesM] -> MGAS10270_Spy1420 [yesN]/MGAS10270_Spy0901 [yesN] (phosphorylation)

Genes
* pstS (MGAS10270_Spy1070): Phosphate-binding protein [K02040]
* htrA (MGAS10270_Spy1986): Endopeptidase degP [K04771; EC 3.4.21.107]
* vicK (MGAS10270_Spy0437): Two-component sensor histidine kinase VicK [K07652; EC 2.7.13.3]
* vicR (MGAS10270_Spy0436): Two-component response regulator VicR [K07668]
* dnaA (MGAS10270_Spy0001): Chromosomal replication initiator protein dnaA [K02313]
* dltA (MGAS10270_Spy1129): D-alanine-activating enzyme [K03367; EC 6.1.1.13]
* MGAS10270_Spy1128: Protein dltB [K03739]
* MGAS10270_Spy1127: D-alanyl carrier protein [K14188; EC 6.1.1.13]
* dltD (MGAS10270_Spy1126): Protein dltD precursor [K03740]
* ciaH (MGAS10270_Spy1061): Sensor protein ciaH [K14982; EC 2.7.13.3]
* ciaR (MGAS10270_Spy1062): Transcriptional regulatory protein ciaR [K14983]
* MGAS10270_Spy1570: D-alanyl-D-alanine metallocarboxypeptidase [K07260; EC 3.4.17.14]
* covS (MGAS10270_Spy0280): Transmembrane histidine kinase CsrS [K18940; EC 2.7.13.3]
* covR (MGAS10270_Spy0279): Response regulator CsrR [K18941]
* ihk (MGAS10270_Spy1790): two-component system histidine kinase [K18986; EC 2.7.13.3]
* irr (MGAS10270_Spy1791): Two-component response regulator [K18987]
* srtK (MGAS10270_Spy0918): Lantibiotic biosynthesis sensor protein [K20487; EC 2.7.13.3]
* srtR (MGAS10270_Spy0917): Lantibiotic biosynthesis two-component response regulator [K20488]
* srtA (MGAS10270_Spy0919): Lantibiotic srtA precursor [K20482]
* MGAS10270_Spy0922: serine/threoninedehydratase [K20483; EC 3.13.2.4]
* MGAS10270_Spy0921: Lanthionine synthetase [K20484; EC 3.13.2.4]
* srtT (MGAS10270_Spy0920): Lantibiotic transport permease protein / Lantibiotic transport ATP-binding protein [K20485]
* srtF (MGAS10270_Spy0923): Lantibiotic transport ATP-binding protein [K20490]
* srtE (MGAS10270_Spy0924): Lantibiotic transport permease protein [K20491]
* srtG (MGAS10270_Spy0925): Lantibiotic transport permease protein [K20492]
* citC (MGAS10270_Spy1024): (Citrate (pro-3S)-lyase) ligase [K01910; EC 6.2.1.22]
* citD (MGAS10270_Spy1019): Citrate lyase acyl-carrier protein [K01646]
* citE (MGAS10270_Spy1020): Citrate lyase beta chain / Citryl-CoA lyase subunit [K01644; EC 4.1.3.34]
* citF (MGAS10270_Spy1021): Citrate lyase alpha chain / Citrate CoA-transferase [K01643; EC 2.8.3.10]
* citX (MGAS10270_Spy1022): Apo-citrate lyase phosphoribosyl-dephospho-CoA transferase [K05964; EC 2.7.7.61]
* MGAS10270_Spy1012: 2'-(5''-triphosphoribosyl)-3-dephospho-CoA synthase [K05966; EC 2.4.2.52]
* MGAS10270_Spy0949: NAD-dependent malic enzyme [K00027; EC 1.1.1.38]
* malP (MGAS10270_Spy0948): Malate-sodium symport [K11616]
* rocA (MGAS10270_Spy1434): Sensory transduction protein kinase [K07706; EC 2.7.13.3]
* fasB (MGAS10270_Spy0204): Sensory transduction protein kinase FasB [K07706; EC 2.7.13.3]
* fasC (MGAS10270_Spy0205): Sensory transduction protein kinase FasC [K07706; EC 2.7.13.3]
* fasA (MGAS10270_Spy0206): Response regulator FasA [K07707]
* MGAS10270_Spy0256: Competence-specific sigma factor ComX [K12296]
* comX2 (MGAS10270_Spy1686): Competence-specific sigma factor ComX [K12296]
* MGAS10270_Spy0010: Beta-lactamase [K01467; EC 3.5.2.6]
* yvqE (MGAS10270_Spy1449): Two-component sensor protein yvqE [K11617; EC 2.7.13.3]
* yvqC (MGAS10270_Spy1448): Two-component response regulator yvqC [K11618]
* MGAS10270_Spy1695: Sensory transduction protein kinase [K14988]
* salR (MGAS10270_Spy1694): Transcriptional regulatory protein degU [K14989]
* glnA (MGAS10270_Spy1667): Glutamine synthetase [K01915; EC 6.3.1.2]
* atoD2 (MGAS10270_Spy0122): Acetate CoA-transferase alpha subunit [K01034; EC 2.8.3.8, 2.8.3.9]
* atoD1 (MGAS10270_Spy1462): Acetate CoA-transferase alpha subunit [K01034; EC 2.8.3.8, 2.8.3.9]
* MGAS10270_Spy0123: Acetate CoA-transferase beta subunit [K01035; EC 2.8.3.8, 2.8.3.9]
* atoA (MGAS10270_Spy1463): Acetate CoA-transferase beta subunit [K01035; EC 2.8.3.8, 2.8.3.9]
* atoE (MGAS10270_Spy0119): Short-chain fatty acids transporter [K02106]
* atoB (MGAS10270_Spy1461): Acetyl-CoA acetyltransferase [K00626; EC 2.3.1.9]
* MGAS10270_Spy0121: Acetyl-CoA acetyltransferase [K00626; EC 2.3.1.9]
* MGAS10270_Spy0433: Acetyl-CoA acetyltransferase [K00626; EC 2.3.1.9]
* MGAS10270_Spy1422: Two-component sensor kinase yesM [K07718; EC 2.7.13.3]
* MGAS10270_Spy1295: Two-component sensor kinase yesM [K07718; EC 2.7.13.3]
* MGAS10270_Spy1420: Two-component response regulator yesN [K07720]
* MGAS10270_Spy0901: Two-component response regulator yesN [K07720]
* MGAS10270_Spy0038: Protein tyrosine phosphatase [K25307; EC 3.1.3.48]
